One subsystem of Lactobacillus brevis strain G101 (Tjmoutinho/Lactobacillus), a genome-scale metabolic model of Levilactobacillus brevis: 5 reactions and 5 genes.
The model file names no subsystems; reactions are grouped by the subsystem or pathway that their identifiers have in BiGG, VMH, KEGG or MetaCyc, so a group may be only a fragment of its pathway.

reaction | equation | compartment | EC | gene rule | PMID
Methylthioadenosine methylthioribohydrolase | H2O + 5-Methylthioadenosine <-> Adenine + 5-Methylthio-D-ribose | cytosol | 3.2.2.16, 3.2.2.9 | 1580__SBML_DOTqSBML_DOT__peg_._1399 and 1580__SBML_DOTqSBML_DOT__peg_._1399 | -
S-Adenosyl-L-homocysteine homocysteinylribohydrolase | H2O + S-Adenosyl-homocysteine <-> Adenine + S-Ribosylhomocysteine | cytosol | 3.2.2.9 | 1580__SBML_DOTqSBML_DOT__peg_._1399 and 1580__SBML_DOTqSBML_DOT__peg_._1399 | -
ATP:L-methionine S-adenosyltransferase | H2O + ATP + L-Methionine -> Phosphate + PPi + S-Adenosyl-L-methionine + H+ | cytosol | 2.5.1.6 | 1580__SBML_DOTqSBML_DOT__peg_._1484 | -
3-Mercaptolactate:NAD+ oxidoreductase | NAD + 3-Mercaptolactate <-> NADH + H+ + Mercaptopyruvate | cytosol | 1.1.1.27 | 1580__SBML_DOTqSBML_DOT__peg_._1366 or 1580__SBML_DOTqSBML_DOT__peg_._534 | -
S-Adenosyl-L-homocysteine hydrolase | H2O + S-Adenosyl-homocysteine <-> Homocysteine + Adenosine | cytosol | 3.3.1.1 | 1580__SBML_DOTqSBML_DOT__peg_._1065 | -

Subsystem: Cysteine and methionine metabolism